Cardiolipin Biosynthesis CL(14:1(9Z)/16:1(9Z)/16:1(9Z)/18:1(11Z)) (SMP0097303, PW098326)

Organism: Drosophila melanogaster
Category: Metabolite Pathway / Metabolic

Description:
Cardiolipin (CL) is an important component of the inner mitochondrial membrane where it constitutes about 20% of the total lipid composition. It is essential for the optimal function of numerous enzymes that are involved in mitochondrial energy metabolism (Wikipedia). Cardiolipin biosynthesis occurs mainly in the mitochondria, but there also exists an alternative synthesis route for CDP-diacylglycerol that takes place in the endoplasmic reticulum. This second route may supplement this pathway. All membrane-localized enzymes are coloured dark green in the image. First, dihydroxyacetone phosphate (or glycerone phosphate) from glycolysis is used by the cytosolic enzyme glycerol-3-phosphate dehydrogenase [NAD(+)] to synthesize sn-glycerol 3-phosphate. Second, the mitochondrial outer membrane enzyme glycerol-3-phosphate acyltransferase esterifies an acyl-group to the sn-1 position of sn-glycerol 3-phosphate to form 1-acyl-sn-glycerol 3-phosphate (lysophosphatidic acid or LPA). Third, the enzyme 1-acyl-sn-glycerol-3-phosphate acyltransferase converts LPA into phosphatidic acid (PA or 1,2-diacyl-sn-glycerol 3-phosphate) by esterifying an acyl-group to the sn-2 position of the glycerol backbone. PA is then transferred to the inner mitochondrial membrane to continue cardiolipin synthesis. Fourth, magnesium-dependent phosphatidate cytidylyltransferase catalyzes the conversion of PA into CDP-diacylglycerol. Fifth, CDP-diacylglycerol--glycerol-3-phosphate 3-phosphatidyltransferase synthesizes phosphatidylglycerophosphate (PGP). Sixth, phosphatidylglycerophosphatase and protein-tyrosine phosphatase dephosphorylates PGP to form phosphatidylglycerol (PG). Last, cardiolipin synthase catalyzes the synthesis of cardiolipin by transferring a phosphatidyl group from a second CDP-diacylglycerol to PG. It requires a divalent metal cation cofactor.

Proteins:
Phosphatidate cytidylyltransferase (CdsA-RA, B6IDT4); BcDNA.GH07066 (mino, Q9Y137); 1-acyl-sn-glycerol-3-phosphate acyltransferase (Agpat1, Q9VYJ4); Glycerol-3-phosphate dehydrogenase [NAD(+)], cytoplasmic (Gpdh, Q9VML0); CDP-diacylglycerol--glycerol-3-phosphate 3-phosphatidyltransferase (PL D, Q9VE36); Phosphatidylglycerophosphatase and protein-tyrosine phosphatase 1 (PTPMT1, Q9VCI6); Probable cardiolipin synthase (CMP-forming) (CLS, Q9VBN4)

Metabolites:
CDP-DG(14:1(9Z)/16:1(9Z)); CDP-DG(16:1(9Z)/18:1(11Z)); CL(14:1(9Z)/16:1(9Z)/16:1(9Z)/18:1(11Z)); Coenzyme A; Cytidine monophosphate; Cytidine triphosphate; Dihydroxyacetone phosphate; Glycerol 3-phosphate; Hydrogen Ion; LPA(14:1(9Z)/0:0); Myristoleoyl-CoA; NAD; NADH; PA(14:1(9Z)/16:1(9Z)); PG(14:1(9Z)/16:1(9Z)); PGP(14:1(9Z)/16:1(9Z)); Palmitoleyl-CoA; Phosphate; Pyrophosphate; Water

Reactions:
1. NADH + Dihydroxyacetone phosphate + Hydrogen Ion => NAD + Glycerol 3-phosphate; catalyst: Glycerol-3-phosphate dehydrogenase [NAD(+)], cytoplasmic (Gpdh)
2. Myristoleoyl-CoA + Glycerol 3-phosphate => Coenzyme A + LPA(14:1(9Z)/0:0); catalyst: BcDNA.GH07066 (mino)
3. LPA(14:1(9Z)/0:0) + Palmitoleyl-CoA => Coenzyme A + PA(14:1(9Z)/16:1(9Z)); catalyst: 1-acyl-sn-glycerol-3-phosphate acyltransferase (Agpat1)
4. Transport: PA(14:1(9Z)/16:1(9Z)) [Mitochondrial Outer Membrane] => PA(14:1(9Z)/16:1(9Z)) [Mitochondrial Inner Membrane]
5. PA(14:1(9Z)/16:1(9Z)) + Cytidine triphosphate => CDP-DG(14:1(9Z)/16:1(9Z)) + Pyrophosphate; catalyst: Phosphatidate cytidylyltransferase (CdsA-RA); EC 2.7.7.41
6. CDP-DG(14:1(9Z)/16:1(9Z)) + Glycerol 3-phosphate => PGP(14:1(9Z)/16:1(9Z)) + Cytidine monophosphate; catalyst: CDP-diacylglycerol--glycerol-3-phosphate 3-phosphatidyltransferase (PL D); EC 2.7.8.5
7. PGP(14:1(9Z)/16:1(9Z)) + Water => PG(14:1(9Z)/16:1(9Z)) + Phosphate; catalyst: Phosphatidylglycerophosphatase and protein-tyrosine phosphatase 1 (PTPMT1)
8. PG(14:1(9Z)/16:1(9Z)) + CDP-DG(16:1(9Z)/18:1(11Z)) => Cytidine monophosphate + CL(14:1(9Z)/16:1(9Z)/16:1(9Z)/18:1(11Z)); catalyst: Probable cardiolipin synthase (CMP-forming) (CLS)

Linked pathways:
Glycolysis via Dihydroxyacetone phosphate

References:
PMID 21676256, PMID 22409430, PMID 21985965, PMID 10731132, PMID 12537568, PMID 12537572